One subsystem of AGORA2 Helicobacter pylori NQ4191, a genome-scale metabolic model of Helicobacter pylori NQ4191, version 2.01: 6 reactions and 8 genes.
Reactions are grouped by the subsystem they have in other AGORA2 strains.

- ATP + CoA + Propionate -> ADP + phosphate + Propanoyl-CoA in the cytoplasm. Acetate Coenzyme A Ligase (ADP-Forming) (EC 6.2.1.13), encoded by (HPNQ4191_RS06730 or WP_001175438.1) and unknown gene.
- (S)-methylmalonyl-CoA(5-) + Pyruvate <-> Oxaloacetate + Propanoyl-CoA in the cytoplasm. S 2 Methyl 3 oxopropanoyl CoA pyruvate carboxyltransferase, encoded by WP_001124607.1 or HPNQ4191_RS08370.
- Malonyl-CoA + Pyruvate <-> Acetyl-CoA + Oxaloacetate in the cytoplasm. Malonyl CoA pyruvate carboxytransferase, encoded by HPNQ4191_RS08370 or WP_001124607.1.
- ATP + H+ + Isobutyrate, 2-Methylpropanoate <-> 2-Methylpropanoyl phosphate + ADP in the cytoplasm. ATP:branched-chain-fatty-acid 1-phosphotransferase, encoded by WP_000909647.1.
- H2O + (S)-methylmalonyl-CoA(5-) <-> Methylmalonate + CoA + H+ in the cytoplasm. (S)-Methylmalonyl-CoA hydrolase, encoded by HPNQ4191_RS07080.
- CoA + 3-oxopropanoate + NADP+ <-> H+ + Malonyl-CoA + NADPH in the cytoplasm. 3-Oxopropanoate:NADP+ oxidoreductase (decarboxylating, CoA-acetylating), encoded by WP_000860949.1 or HPNQ4191_RS01445.

Genes: HPNQ4191_RS06730, WP_001175438.1, WP_000909647.1, HPNQ4191_RS08370, WP_001124607.1, HPNQ4191_RS07080, WP_000860949.1, HPNQ4191_RS01445

Subsystem: Propanoate metabolism